D-Glutamine and D-glutamate metabolism in an organism or community that the file does not name
Subsystem of AAA027M14_SEED_model (joshamilton/Hamilton_acI_2017), a genome-scale metabolic model of an organism or community that the file does not name. It holds 3 reactions and 3 genes.
The model file names no subsystems; reactions are grouped by the subsystem or pathway that their identifiers have in BiGG, VMH, KEGG or MetaCyc, so a group may be only a fragment of its pathway.

reaction | equation | compartment | EC | gene rule | PMID
L-Glutamate racemase | L-Glutamate ⇌ D-Glutamate | cytosol_0 | 5.1.1.3 | AAA027M14_CDS_1168 | -
UDP-N-acetylmuramoyl-L-alanine:D-glutamate ligase(ADP-forming) | UDP-N-acetylmuramoyl-L-alanine + D-Glutamate + ATP → H+ + Phosphate + UDP-N-acetylmuramoyl-L-alanyl-D-glutamate + ADP | cytosol_0 | 6.3.2.9 | AAA027M14_CDS_1305 | -
UDP-N-acetylmuramate:L-alanine ligase (ADP-forming) | UDP-MurNAc + ATP + L-Alanine → UDP-N-acetylmuramoyl-L-alanine + H+ + Phosphate + ADP | cytosol_0 | 6.3.2.8 | AAA027M14_CDS_1302 | -

Genes: AAA027M14_CDS_1168, AAA027M14_CDS_1302, AAA027M14_CDS_1305